# Cardiolipin Biosynthesis CL(i-15:0/i-15:0/i-22:0/i-22:0) (PW539878)

Organism: Mus musculus
Category: Metabolic
Propagated by homology from PW453105

## Summary
Cardiolipin (CL) is an important component of the inner mitochondrial membrane where it constitutes about 20% of the total lipid composition. It is essential for the optimal function of numerous enzymes that are involved in mitochondrial energy metabolism (Wikipedia). Cardiolipin biosynthesis occurs mainly in the mitochondria, but there also exists an alternative synthesis route for CDP-diacylglycerol that takes place in the endoplasmic reticulum. This second route may supplement this pathway. All membrane-localized enzymes are coloured dark green in the image. First, dihydroxyacetone phosphate (or glycerone phosphate) from glycolysis is used by the cytosolic enzyme glycerol-3-phosphate dehydrogenase [NAD(+)] to synthesize sn-glycerol 3-phosphate. Second, the mitochondrial outer membrane enzyme glycerol-3-phosphate acyltransferase esterifies an acyl-group to the sn-1 position of sn-glycerol 3-phosphate to form 1-acyl-sn-glycerol 3-phosphate (lysophosphatidic acid or LPA). Third, the enzyme 1-acyl-sn-glycerol-3-phosphate acyltransferase converts LPA into phosphatidic acid (PA or 1,2-diacyl-sn-glycerol 3-phosphate) by esterifying an acyl-group to the sn-2 position of the glycerol backbone. PA is then transferred to the inner mitochondrial membrane to continue cardiolipin synthesis. Fourth, magnesium-dependent phosphatidate cytidylyltransferase catalyzes the conversion of PA into CDP-diacylglycerol. Fifth, CDP-diacylglycerol--glycerol-3-phosphate 3-phosphatidyltransferase synthesizes phosphatidylglycerophosphate (PGP). Sixth, phosphatidylglycerophosphatase and protein-tyrosine phosphatase dephosphorylates PGP to form phosphatidylglycerol (PG). Last, cardiolipin synthase catalyzes the synthesis of cardiolipin by transferring a phosphatidyl group from a second CDP-diacylglycerol to PG. It requires a divalent metal cation cofactor.

## Proteins
Glycerol-3-phosphate dehydrogenase [NAD(+)], cytoplasmic (Gpd1, P13707); Glycerol-3-phosphate dehydrogenase [NAD(+)], cytoplasmic (Gpd1, Q5DTS5); 1-Acyl-sn-glycerol-3-phosphate acyltransferase epsilon (Agpat5, Q9D1E8); 1-acyl-sn-glycerol-3-phosphate acyltransferase epsilon (Agpat5, Q8CGN6); Phosphatidate cytidylyltransferase 2 (Cds2, Q99L43); Phosphatidate cytidylyltransferase 2 (Cds2, Q6NSU1); CDP-diacylglycerol--glycerol-3-phosphate 3-phosphatidyltransferase, mitochondrial (Pgs1, Q8BHF7); CDP-diacylglycerol--glycerol-3-phosphate 3-phosphatidyltransferase, mitochondrial (Pgs1, Q8R4R7); Phosphatidylglycerophosphatase and protein-tyrosine phosphatase 1 (Ptpmt1, Q66GT5); Phosphatidylglycerophosphatase and protein-tyrosine phosphatase 1 (Ptpmt1, Q9D622); Glycerol-3-phosphate acyltransferase; Cardiolipin synthase

## Genes in the diagram
Gpam, Crls1

## Metabolites
CDP-DG(i-15:0/i-15:0); CDP-DG(i-22:0/i-22:0); Coenzyme A; Cytidine monophosphate; Cytidine triphosphate; Dihydroxyacetone phosphate; Glycerol 3-phosphate; Hydrogen Ion; Isopentadecanoyl-CoA; LysoPA(i-15:0/0:0); NAD; NADH; PA(i-15:0/i-15:0); PG(16:0/16:0); Phosphate; Pyrophosphate; Water

## Reactions among these elements
1. Dihydroxyacetone phosphate + NADH => Glycerol 3-phosphate + NAD; catalyst: Glycerol-3-phosphate dehydrogenase [NAD(+)], cytoplasmic (Gpd1)
2. Isopentadecanoyl-CoA + Glycerol 3-phosphate => Coenzyme A + LysoPA(i-15:0/0:0); catalyst: Glycerol-3-phosphate acyltransferase